Methionine and cysteine metabolism in Bifidobacterium longum longum CCUG 52486
Subsystem of AGORA 1.03 Bifidobacterium longum longum CCUG 52486, a genome-scale metabolic model of Bifidobacterium longum longum CCUG 52486. It holds 21 reactions and 17 genes.

reaction | equation | compartment | EC | gene rule | PMID
5MTHCYST: Methyltransferase | 5 Methyltetrahydropteroyltri L glutamate + S-Adenosyl-L-homocysteine + H+ ⇌ S-Adenosyl-L-methionine + Tetrahydropteroyltri L glutamate | cytosol | - | 537937.5.peg.817 | -
AHC: Adenosylhomocysteinase | S-Adenosyl-L-homocysteine + H2O ⇌ Adenosine + L-homocysteine | cytosol | - | 537937.5.peg.102 | -
AHSERL3: O-Acetyl-L-homoserine acetate-lyase | O-Acetyl-L-homoserine + Reduced thioredoxin + thiosulfate(2-) ⇌ acetate + H+ + L-homocysteine + Sulfite + Oxidized thioredoxin | cytosol | - | 537937.5.peg.1021 or 537937.5.peg.2036 | -
CYSS3r: cysteine synthase (Thiosulfate) | O-Acetyl-L-serine + Reduced thioredoxin + thiosulfate(2-) ⇌ acetate + L-cysteine + H+ + Sulfite + Oxidized thioredoxin | cytosol | - | 537937.5.peg.145 | -
CYSDS: Cysteine Desulfhydrase | L-cysteine + H2O → Hydrogen sulfide + Ammonium + pyruvate | cytosol | 4.4.1.1, 4.4.1.28, 4.4.1.8 | 537937.5.peg.2033 | -
AHSERL2: O-acetylhomoserine (thiol)-lyase | O-Acetyl-L-homoserine + Hydrogen sulfide → acetate + H+ + L-homocysteine | cytosol | 2.5.1.49 | 537937.5.peg.1021 or 537937.5.peg.2036 | -
CYSTS: Cystathionine Beta-Synthase | L-homocysteine + L-serine → L-cystathionine + H2O | cytosol | 4.2.1.22 | 537937.5.peg.145 | -
CYSTGL: Cystathionine G-Lyase | L-cystathionine + H2O → 2-Oxobutanoate + L-cysteine + Ammonium | cytosol | 4.4.1.1 | 537937.5.peg.2033 | -
SHSL4r: O-succinylhomoserine lyase (elimination), reversible | H2O + O-Succinyl-L-homoserine ⇌ 2-Oxobutanoate + H+ + Ammonium + Succinate | cytosol | 2.5.1.48, 4.2.99.9, 4.3.1 | 537937.5.peg.144 | -
SHSL1r: O-succinylhomoserine lyase reversible | L-cysteine + O-Succinyl-L-homoserine ⇌ L-cystathionine + H+ + Succinate | cytosol | - | 537937.5.peg.144 | -
CYSTL: cystathionine b-lyase | L-cystathionine + H2O → L-homocysteine + Ammonium + pyruvate | cytosol | 4.4.1.8 | 537937.5.peg.1861 | -
MTHPTGHM: 5 methyltetrahydropteroyltriglutamate homocysteine S methyltransferase | 5 Methyltetrahydropteroyltri L glutamate + L-homocysteine → L-methionine + Tetrahydropteroyltri L glutamate | cytosol | - | 537937.5.peg.817 | -
METAT: Methionine Adenosyltransferase | ATP + H2O + L-methionine → S-Adenosyl-L-methionine + phosphate + Diphosphate | cytosol | 2.5.1.6 | 537937.5.peg.1921 | -
METB1: O-Acetyl-L-homoserine succinate-lyase (adding cysteine) | O-Acetyl-L-homoserine + L-cysteine → acetate + L-cystathionine + H+ | cytosol | 2.5.1.48 | 537937.5.peg.144 | -
CYSS: cysteine synthase | O-Acetyl-L-serine + Hydrogen sulfide → acetate + L-cysteine + H+ | cytosol | 2.5.1.47, 2.5.1.65 | 537937.5.peg.145 | -
SHSL2: O-succinylhomoserine lyase (H2S), irreversible | Hydrogen sulfide + O-Succinyl-L-homoserine → H+ + L-homocysteine + Succinate | cytosol | 2.5.1.-, 2.5.1.48 | 537937.5.peg.144 | -
AHCYSNS_r: S-adenosylhomocysteine nucleosidase reversible | S-Adenosyl-L-homocysteine + H2O ⇌ Adenine + S-Ribosyl-L-homocysteine | cytosol | 3.2.2.9 | 537937.5.peg.314 | -
RHCCE: S-ribosylhomocysteine cleavage enzyme | S-Ribosyl-L-homocysteine → 4,5-dihydroxy-2,3-pentanedione + L-homocysteine | cytosol | 4.4.1.21 | 537937.5.peg.141 | -
HSST: homoserine O-succinyltransferase | L-homoserine + Succinyl-CoA → CoA + O-Succinyl-L-homoserine | cytosol | 2.3.1.46 | 537937.5.peg.358 | -
SERATi: Serine acetyltransferase (EC 2.3.1.30) | Acetyl-CoA + L-serine → O-Acetyl-L-serine + CoA | cytosol | - | 537937.5.peg.1225 or 537937.5.peg.1257 or 537937.5.peg.63 or 537937.5.peg.64 | -
r0060: L-Serine Ammonia-Lyase Ec:4.3.1.17 | L-serine → Ammonium + pyruvate | cytosol | - | 537937.5.peg.744 | -